A KEGG organism pathway
Organism: Prochlorococcus marinus MIT 9515 (Prokaryotes > Bacteria > Cyanobacteriota > Prochlorococcus)
The steps and any description are KEGG's general ones. This genome's genes are matched to them by orthology.

Interactions and regulation (reference wiring, genes placed by orthology):
- Key: -> activation, -| inhibition, => induced expression, =| repressed expression, --- binding, -+- dissociation, ..> indirect effect, -/- lost interaction, ... state change.
- lpxA -> KDO2-lipid A

Genes:
- amiC (P9515_06811): Cell wall hydrolase/autolysin [K01448; EC 3.5.1.28]
- lpxA (P9515_14961): UDP-N-acetylglucosamine acyltransferase [K00677; EC 2.3.1.129]

This pathway is Cationic antimicrobial peptide (CAMP) resistance - Prochlorococcus marinus MIT 9515.
KEGG pathway pmc01503
Class: Human Diseases > Drug resistance: antimicrobial

Cationic antimicrobial peptides (CAMPs) play an important role in host defense against microbial infection and are key components of the innate immune response. These are found among all classes of life ranging from prokaryotes to humans. In addition to the natural peptides, thousands of synthetic variants have been produced. CAMPs weaken the integrity of the bacterial inner and outer membranes and subsequently kill bacterial cells. On the other hand, bacteria have developed a number of mechanisms against CAMPs. These resistance mechanisms include decreased affinity to CAMPs by substitution of anionic cell surface constituents with cationic molecules; biosynthesis and crosslinking of cell envelope components; external trapping mechanisms that bind or neutralize the CAMPs by direct secretion of proteins, or the release of CAMPs binding molecules from the host cell surface; membrane efflux pumps; and production of peptidases.
